Butanoate metabolism in Blautia nov ERR2221170
Subsystem of AGORA2 Blautia nov ERR2221170, a genome-scale metabolic model of Blautia nov ERR2221170, version 2.01. It holds 6 reactions and 6 genes.

1. 3-hydroxybutyryl-CoA dehydratase, EC 4.2.1.55
   4-Hydroxybutyryl-CoA ⇌ 3-Butenoyl-CoA + H2O  (cytosol)
   Genes: ERR2221170.contigs.RAST.CDS.432

2. Vinylacetyl-CoA delta3-delta2-isomerase, EC 5.3.3.3
   3-Butenoyl-CoA ⇌ crotonoyl-CoA(4-)  (cytosol)
   Genes: ERR2221170.contigs.RAST.CDS.432

3. acyl-CoA dehydrogenase (butanoyl-CoA), EC 1.3.8.1
   crotonoyl-CoA(4-) + H+ + NADH ⇌ Butanoyl-CoA + NAD+  (cytosol)
   Genes: ERR2221170.contigs.RAST.CDS.532 or ERR2221170.contigs.RAST.CDS.433

4. butyrate---acetoacetate CoA-transferase, EC 2.8.3.9
   Acetoacetate + Butanoyl-CoA ⇌ Acetoacetyl-CoA + Butyrate  (cytosol)
   Genes: ERR2221170.contigs.RAST.CDS.50

5. acetoacetyl-CoA reductase, EC 1.1.1.36
   Acetoacetyl-CoA + H+ + NADPH ⇌ (S)-3-hydroxybutanoyl-CoA(4-) + NADP+  (cytosol)
   Genes: ERR2221170.contigs.RAST.CDS.766

6. Butyrate kinase, reversible, EC 2.7.2.7
   ATP + Butyrate ⇌ ADP + Butanoyl phosphate  (cytosol)
   Genes: ERR2221170.contigs.RAST.CDS.2190